NCI_H522_Zielinski_2017_core (PhysiCelldFBA/dfba_sbml_models): Reactions with no subsystem
Organism: Homo sapiens
21 reactions and 15 genes.

1. acetyl-CoA C-acetyltransferase (ACACT1)
   2 Acetyl-CoA ⇌ Acetoacetyl-CoA + CoA  (cytosol)
   Genes: ACAT2

2. Hydroxymethylglutaryl CoA synthase (ir) (HMGCOASi)
   Acetoacetyl-CoA + Acetyl-CoA + H2O → CoA + H+ + Hydroxymethylglutaryl-CoA  (cytosol)
   Genes: HMGCS1 or HMGCS1

3. acetyl-CoA C-acetyltransferase, mitochondrial (ACACT1rm)
   2 Acetyl-CoA ⇌ Acetoacetyl-CoA + CoA  (mitochondrion)
   Genes: (HADHA and HADHB) or ACAT1

4. adenylosuccinate lyase (ADSL1)
   N6-(1,2-Dicarboxyethyl)-AMP → AMP + Fumarate  (cytosol)
   Genes: ADSL or ADSL

5. adenylosuccinate lyase (ADSL2)
   (S)-2-[5-Amino-1-(5-phospho-D-ribosyl)imidazole-4-carboxamido]succinate → 5-Amino-1-(5-Phospho-D-ribosyl)imidazole-4-carboxamide + Fumarate  (cytosol)
   Genes: ADSL or ADSL

6. aspartate carbamoyltransferase (reversible) (ASPCTr)
   L-Aspartate + Carbamoyl phosphate ⇌ N-Carbamoyl-L-aspartate + H+ + Phosphate  (cytosol)
   Genes: CAD

7. C-14 sterol reductase (r0780)
   4,4-dimethylcholesta-8,14,24-trienol + H+ + NADPH ⇌ 4,4-dimethylzymosterol + NADP+  (endoplasmic reticulum)
   Genes: TM7SF2

8. carnitine O-acetyltransferase (CSNAT)
   Acetyl-CoA + L-Carnitine ⇌ O-Acetylcarnitine + CoA  (cytosol)

9. cytidylate kinase (CMP,CTP) (CYTK6)
   CMP + CTP ⇌ 2 CDP  (cytosol)
   Genes: CMPK1

10. glutamate dehydrogenase (NAD) (mitochondrial) (GLUDxm)
   L-Glutamate + H2O + NAD+ → 2-Oxoglutarate + H+ + NADH + Ammonium  (mitochondrion)
   Genes: GLUD2 or GLUD1

11. Isocitrate dehydrogenase (NADP+) (ICDHyrm)
   Isocitrate + NADP+ ⇌ 2-Oxoglutarate + CO2 + NADPH  (mitochondrion)
   Genes: IDH2

12. carboxylic acid dissociation (H2CO3D2)
   H+ + Bicarbonate ⇌ carbonic acid  (cytosol)

13. RE0344C
   H2O + Stearoyl-CoA (n-C18:0CoA) ⇌ CoA + H+ + octadecanoate (n-C18:0)  (cytosol)
   Genes: ACOT6 or ACOT1 or BAAT

14. biomass_reaction
   0.587929 L-Alanine [cytosol] + 0.38028 L-Arginine [cytosol] + 0.323313 L-Asparagine [cytosol] + 0.261396 L-Aspartate [cytosol] + 35 ATP [cytosol] + 0.000624253 cardiolipin (homo sapiens) [cytosol] + 0.0334353 CTP [cytosol] + 0.00103217 diacylglycerol (homo sapiens) [cytosol] + 0.0145575 dATP [cytosol] + 0.00976962 dCTP [cytosol] + 0.0097481 dGTP [cytosol] + 0.0145463 dTTP [cytosol] + 0.319051 L-Glutamine [cytosol] + 0.387401 L-Glutamate [cytosol] + 0.504294 Glycine [cytosol] + 0.0344792 glycogen, structure 2 (glycogenin-1,6-{7[1,4-Glc], 4[1,4-Glc]}) [cytosol] + 0.055967 GTP [cytosol] + 35 H2O [cytosol] + 0.00829323 Hexadecanoate (n-C16:0) [cytosol] + 0.00331542 Hexadecenoate (n-C16:1) [cytosol] + 0.319813 L-Isoleucine [cytosol] + 0.548692 L-Leucine [cytosol] + 0.00247033 lysophosphatidylcholine (homo sapiens) [cytosol] + 0.552717 L-Lysine [cytosol] + 0.00145589 monoacylglycerol 2 (homo sapiens) [cytosol] + 0.00496087 octadecanoate (n-C18:0) [cytosol] + 0.0280855 octadecenoate (n-C18:1) [cytosol] + 0.0106446 phosphatidic acid (homo sapiens) [cytosol] + 0.0050159 phosphatidylinositol (homo sapiens) [cytosol] + 0.0228784 Phosphatidylcholine (homo sapiens) [cytosol] + 0.0182112 phosphatidylethanolamine (homo sapiens) [cytosol] + 0.170743 L-Phenylalanine [cytosol] + 0.00680845 phosphatidylserine (homo sapiens) [cytosol] + 0.385852 L-Serine [cytosol] + 0.0102153 sphingomyelin (homo sapiens) [cytosol] + 0.378004 L-Threonine [cytosol] + 0.0398475 L-Tryptophan [cytosol] + 0.150141 L-Tyrosine [cytosol] + 0.063323 UTP [cytosol] + 0.385554 L-Valine [cytosol] + 0.23785 L-Proline [mitochondrion] + 0.0291851 Cholesterol [endoplasmic reticulum] + 0.0249167 cholesterol ester [endoplasmic reticulum] → 35 ADP [cytosol] + 35 H+ [cytosol] + 35 Phosphate [cytosol]

15. RE3245C
   H2O + Octadecenoyl-CoA (n-C18:1CoA) → CoA + H+ + octadecenoate (n-C18:1)  (cytosol)

16. RE3347C
   FAD + H+ + NADH → FADH2 + NAD+  (cytosol)

17. THR3D
   NAD+ + L-Threonine → H+ + NADH + L-2-Amino-3-oxobutanoate  (cytosol)

18. FTHFDHm
   10-Formyltetrahydrofolate + H2O + NADP+ → CO2 + H+ + NADPH + 5,6,7,8-Tetrahydrofolate  (mitochondrion)

19. DM_nadph[c]
   NADPH → H+ + NADP+  (cytosol)

20. DM_nadph[m]
   NADPH → H+ + NADP+  (mitochondrion)

21. DM_nadh_trans[m]
   NADH + NADP+ → NAD+ + NADPH  (mitochondrion)

Genes: ACAT2, HADHA, HADHB, ACAT1, ADSL, CAD, TM7SF2, CMPK1, GLUD2, GLUD1, HMGCS1, IDH2, ACOT6, ACOT1, BAAT